BiGGr 562_58214: Anaplerotic Reactions
Organism: Escherichia coli (genome 562.58214)
7 reactions and 10 genes.
The model file names no subsystems; reactions are grouped by the subsystem or pathway that their identifiers have in BiGG, VMH, KEGG or MetaCyc, so a group may be only a fragment of its pathway.

reaction | equation | compartment | EC | gene rule | PMID
Isocitrate lyase | isocitrate(3-) -> glyoxylate + succinate(2-) | cytosol | 4.1.3.1 | FOMECMBE_02574 | -
malate synthase | acetyl-CoA(4-) + glyoxylate + H2O -> coenzyme A(4-) + hydron + (S)-malate(2-) | cytosol | 2.3.3.9 | FOMECMBE_02575 or FOMECMBE_03628 | -
malic enzyme (NAD) | (S)-malate(2-) + NAD(1-) -> CO2 + NADH(2-) + pyruvate | cytosol | 1.1.1.38, 1.1.1.39 | FOMECMBE_00611 | -
malic enzyme (NADP) | (S)-malate(2-) + NADP(3-) -> CO2 + NADPH(4-) + pyruvate | cytosol | 1.1.1.40 | FOMECMBE_04190 | -
inorganic triphosphatase | H2O + triphosphate(4-) -> hydron + phosphate + diphosphate(3-) | cytosol | 3.6.1.25 | FOMECMBE_04149 or FOMECMBE_03919 or FOMECMBE_03549 | -
phosphoenolpyruvate carboxykinase | ATP(4-) + oxaloacetate(2-) -> ADP(3-) + CO2 + phosphonatoenolpyruvate | cytosol | 4.1.1.49 | FOMECMBE_03233 | -
phosphoenolpyruvate carboxylase | CO2 + H2O + phosphonatoenolpyruvate -> hydron + oxaloacetate(2-) + phosphate | cytosol | 4.1.1.31 | FOMECMBE_02636 | -